Bacteroides xylanisolvens SD CC 1b (cgj-tang/MAMBO_MCMC_run): Biotin metabolism
Organism: Bacteroides xylanisolvens SD CC 1b
11 reactions and 7 genes.
The model file names no subsystems; reactions are grouped by the subsystem or pathway that their identifiers have in BiGG, VMH, KEGG or MetaCyc, so a group may be only a fragment of its pathway.

1. biotin-[acetyl-CoA-carboxylase] ligase, irreversible (BACCLi), EC 6.2.1.11, 6.3.4.9, 6.3.4.10, 6.3.4.11, 6.3.4.15
   Biotinyl-5'-AMP + Diphosphate => ATP + Biotin + proton  (cytosol)
   Genes: 0000000.0.peg.3319 [g155]

2. biotin-carboxyl-carrier-protein:carbon-dioxide ligase (ADP-forming) (BTNCLi)
   Holocarboxylase (biotin covalent bound to Lys residue of apoC) + ATP + Bicarbonate => ADP + Carboxybiotin-carboxyl-carrier protein + proton + hydrogenphosphate  (cytosol)
   Genes: (0000000.0.peg.3319 [g155] and 0000000.0.peg.3786 [g25] and 0000000.0.peg.3787 [g175]) or (0000000.0.peg.3319 [g155] and 0000000.0.peg.4051 [g176] and 0000000.0.peg.4052 [g26])

3. Malonyl-CoA condensation catalyzed by FabH (MALCOACD)
   proton + Malonyl-[acyl-carrier protein] + Malonyl-CoA methyl ester => 3-ketoglutaryl-ACP methyl ester + carbon dioxide + Coenzyme A  (cytosol)
   Genes: 702447.3.peg.4060 [g6]

4. 3-ketoacyl-ACP-reductase (FabG) (3OAACPR1)
   3-ketoglutaryl-ACP methyl ester + proton + Nicotinamide adenine dinucleotide phosphate - reduced => 3-hydroxyglutaryl-ACP methyl ester + Nicotinamide adenine dinucleotide phosphate  (cytosol)
   Genes: 702447.3.peg.4060 [g6]

5. 3-hydroxyacyl-ACP-dehydratase (FabZ) (3HACPR1)
   3-hydroxyglutaryl-ACP methyl ester => Enoylglutaryl-ACP methyl ester + Water  (cytosol)
   Genes: 702447.3.peg.4060 [g6]

6. Enoyl-ACP-reductase (FabI) (EACPR1)
   Enoylglutaryl-ACP methyl ester + proton + Nicotinamide adenine dinucleotide phosphate - reduced => Glutaryl-ACP methyl ester + Nicotinamide adenine dinucleotide phosphate  (cytosol)
   Genes: 702447.3.peg.4060 [g6]

7. Glutaryl-ACP condensation catalyzed by FabB or FabF (GACPCD)
   Glutaryl-ACP methyl ester + proton + Malonyl-[acyl-carrier protein] => 3-ketopimeloyl-ACP methyl ester + acyl carrier protein + carbon dioxide  (cytosol)
   Genes: 702447.3.peg.4060 [g6]

8. 3-ketoacyl-ACP-reductase (FabG) (3OAACPR2)
   3-ketopimeloyl-ACP methyl ester + proton + Nicotinamide adenine dinucleotide phosphate - reduced => 3-hydroxypimeloyl-ACP methyl ester + Nicotinamide adenine dinucleotide phosphate  (cytosol)
   Genes: 702447.3.peg.4060 [g6]

9. 3-hydroxyacyl-ACP-dehydratase (FabZ) (3HACPR2)
   3-hydroxypimeloyl-ACP methyl ester => Enoylpimeloyl-ACP methyl ester + Water  (cytosol)
   Genes: 702447.3.peg.4060 [g6]

10. Enoyl-ACP-reductase (FabI) (EACPR2)
   Enoylpimeloyl-ACP methyl ester + proton + Nicotinamide adenine dinucleotide phosphate - reduced => Nicotinamide adenine dinucleotide phosphate + Pimeloyl-ACP methyl ester  (cytosol)
   Genes: 702447.3.peg.4060 [g6]

11. Cleavage of ester from pimeloyl-ACP methyl ester (BioH) (PMACPME), EC 3.1.1.85
   Water + Pimeloyl-ACP methyl ester => proton + methanol + Pimeloyl-ACP  (cytosol)
   Genes: 702447.3.peg.4061 [g620]